One subsystem of 1965571.0 (lanl/friendlyNets), a genome-scale metabolic model of Erysipelatoclostridium sp. An173: 12 reactions and 14 genes.
The model file names no subsystems; reactions are grouped by the subsystem or pathway that their identifiers have in BiGG, VMH, KEGG or MetaCyc, so a group may be only a fragment of its pathway.

- D-Ribose + ATP -> ADP + H+ + ribose-5-phosphate in the cytosol. ATP:D-ribose 5-phosphotransferase (EC 2.7.1.15), encoded by WP_087372783.1.
- ribose-5-phosphate <-> D-Ribulose5-phosphate in the cytosol. D-ribose-5-phosphate aldose-ketose-isomerase (EC 5.3.1.6), encoded by WP_087301369.1 or WP_087371735.1.
- D-Ribulose5-phosphate <-> D-Xylulose5-phosphate in the cytosol. D-Ribulose-5-phosphate 3-epimerase (EC 5.1.3.1), encoded by WP_087371317.1.
- Glyceraldehyde3-phosphate + Sedoheptulose7-phosphate <-> ribose-5-phosphate + D-Xylulose5-phosphate in the cytosol. Sedoheptulose-7-phosphate:D-glyceraldehyde-3-phosphate glycolaldehyde transferase (EC 2.2.1.1), encoded by WP_087370398.1.
- ATP + ribose-5-phosphate <-> AMP + H+ + PRPP in the cytosol. ATP:D-ribose-5-phosphate diphosphotransferase (EC 2.7.6.1), encoded by WP_087298690.1.
- Ribose 1-phosphate <-> ribose-5-phosphate in the cytosol. D-Ribose 1,5-phosphomutase (EC 5.4.2.2, 5.4.2.7), encoded by WP_087298513.1.
- 6-phospho-D-glucono-1-5-lactone + H2O -> 6-Phospho-D-gluconate + H+ in the cytosol. 6-Phospho-D-glucono-1,5-lactone lactonohydrolase (EC 3.1.1.31), encoded by WP_087374733.1 or WP_087300789.1.
- NADP + 6-Phospho-D-gluconate -> NADPH + CO2 + D-Ribulose5-phosphate in the cytosol. 6-Phospho-D-gluconate:NADP+ 2-oxidoreductase (decarboxylating) (EC 1.1.1.351, 1.1.1.44), no gene assigned.
- deoxyribose-1-phosphate <-> deoxyribose-5-phosphate in the cytosol. 2-Deoxy-D-ribose 1-phosphate 1,5-phosphomutase (EC 5.4.2.7), encoded by WP_087298513.1.
- deoxyribose-5-phosphate <-> Acetaldehyde + Glyceraldehyde3-phosphate in the cytosol. 2-deoxy-D-ribose-5-phosphate acetaldehyde-lyase (D-glyceraldehyde-3-phosphate-forming) (EC 4.1.2.4), encoded by WP_087303228.1 or WP_087371331.1.
- Sedoheptulose7-phosphate + Glyceraldehyde3-phosphate <-> D-fructose-6-phosphate + D-Erythrose4-phosphate in the cytosol. sedoheptulose-7-phosphate:D-glyceraldehyde-3-phosphate glyceronetransferase (EC 2.2.1.2), encoded by WP_087373562.1 or WP_087373758.1 or WP_272482087.1.
- ADP + H+ + deoxyribose-5-phosphate <-> Thyminose + ATP in the cytosol. Deoxyribokinase (EC 2.7.1.15), encoded by WP_087372783.1.

Subsystem: Pentose phosphate pathway